# Metabolic pathways - Agrobacterium vitis VAT03-9 (part 2 of 9)
KEGG pathway avv01100
Organism: Agrobacterium vitis VAT03-9 (Prokaryotes > Bacteria > Alphaproteobacteria > Agrobacterium)
Derived from the reference map by orthology, which does not show that the pathway is active here.

Deoxyribonucleotide biosynthesis, ADP/GDP/CDP/UDP => dATP/dGTP/dCTP/dUTP (module M00053, complete in this genome)
Step 4: dGDP <=> dGTP. ATP + dGDP <=> ADP + dGTP (R01857, EC 2.7.4.6). Catalysed by nucleoside-diphosphate kinase: ndk.
Step 5: New starting compound: CDP <=> dCDP. dCDP + Thioredoxin disulfide + H2O <=> Thioredoxin + CDP (R02024, EC 1.17.4.1). Catalysed by ribonucleoside-diphosphate reductase alpha chain: nrdJ, nrdE; ribonucleoside-diphosphate reductase beta chain: nrdF.
Step 6: dCDP <=> dCTP. ATP + dCDP <=> ADP + dCTP (R02326, EC 2.7.4.6). Catalysed by nucleoside-diphosphate kinase: ndk.
Step 7: New starting compound: UDP <=> dUDP. dUDP + Thioredoxin disulfide + H2O <=> Thioredoxin + UDP (R02018, EC 1.17.4.1). Catalysed by ribonucleoside-diphosphate reductase alpha chain: nrdJ, nrdE; ribonucleoside-diphosphate reductase beta chain: nrdF.
Step 8: dUDP <=> dUTP. ATP + dUDP <=> ADP + dUTP (R02331, EC 2.7.4.6). Catalysed by nucleoside-diphosphate kinase: ndk.

PreQ1 biosynthesis, GTP => 7-Aminomethyl-7-deazaguanine (module M00988, complete in this genome)
Step 1: GTP <=> Formamidopyrimidine nucleoside triphosphate. Reaction R00428 (folE), as in step 1 of module M00126.
Step 2: Formamidopyrimidine nucleoside triphosphate <=> 2,5-Diaminopyrimidine nucleoside triphosphate. Reaction R05046 (folE), as in step 2 of module M00126.
Step 3: 2,5-Diaminopyrimidine nucleoside triphosphate <=> 2,5-Diamino-6-(5'-triphosphoryl-3',4'-trihydroxy-2'-oxopentyl)-amino-4-oxopyrimidine. Reaction R05048 (folE), as in step 3 of module M00126.
Step 4: 2,5-Diamino-6-(5'-triphosphoryl-3',4'-trihydroxy-2'-oxopentyl)-amino-4-oxopyrimidine <=> 7,8-Dihydroneopterin 3'-triphosphate. Reaction R04639 (folE), as in step 4 of module M00126.
Step 5: 7,8-Dihydroneopterin 3'-triphosphate <=> 6-Carboxy-5,6,7,8-tetrahydropterin. 7,8-Dihydroneopterin 3'-triphosphate + H2O <=> 6-Carboxy-5,6,7,8-tetrahydropterin + Acetaldehyde + Triphosphate (R09959, EC 4.1.2.50). Catalysed by 6-pyruvoyltetrahydropterin/6-carboxytetrahydropterin synthase: exsC (RvVAT039_10260).
Step 6: 6-Carboxy-5,6,7,8-tetrahydropterin <=> 7-Carboxy-7-carbaguanine. 6-Carboxy-5,6,7,8-tetrahydropterin <=> 7-Carboxy-7-carbaguanine + Ammonia (R10002, EC 4.3.99.3). Catalysed by 7-carboxy-7-deazaguanine synthase: exsD (RvVAT039_10250).
Step 7: 7-Carboxy-7-carbaguanine <=> 7-Cyano-7-carbaguanine. 2 ATP + Ammonia + 7-Carboxy-7-carbaguanine <=> 2 AMP + 2 Diphosphate + 7-Cyano-7-carbaguanine (R09978, EC 6.3.4.20). Catalysed by 7-cyano-7-deazaguanine synthase: queC (RvVAT039_10270).
Step 8: 7-Cyano-7-carbaguanine <=> 7-Aminomethyl-7-carbaguanine. 7-Aminomethyl-7-carbaguanine + 2 NADP+ <=> 7-Cyano-7-carbaguanine + 2 NADPH + 2 H+ (R07605, EC 1.7.1.13). Catalysed by 7-cyano-7-deazaguanine reductase: queF (RvVAT039_06350).

Shikimate pathway, phosphoenolpyruvate + erythrose-4P => chorismate (module M00022, complete in this genome)
Step 1: Phosphoenolpyruvate + D-Erythrose 4-phosphate <=> 2-Dehydro-3-deoxy-D-arabino-heptonate 7-phosphate. Phosphoenolpyruvate + D-Erythrose 4-phosphate + H2O <=> 2-Dehydro-3-deoxy-D-arabino-heptonate 7-phosphate + Orthophosphate (R01826, EC 2.5.1.54). Catalysed by 3-deoxy-7-phosphoheptulonate synthase: RvVAT039_31630.
Step 2: 2-Dehydro-3-deoxy-D-arabino-heptonate 7-phosphate <=> 3-Dehydroquinate. 2-Dehydro-3-deoxy-D-arabino-heptonate 7-phosphate <=> 3-Dehydroquinate + Orthophosphate (R03083, EC 4.2.3.4). Catalysed by 3-dehydroquinate synthase: aroB (RvVAT039_13910).
Step 3: 3-Dehydroquinate <=> 3-Dehydroshikimate. 3-Dehydroquinate <=> 3-Dehydroshikimate + H2O (R03084, EC 4.2.1.10). Catalysed by 3-dehydroquinate dehydratase II: aroQ1 (RvVAT039_29410), aroQ2 (RvVAT039_38270).
Step 4: 3-Dehydroshikimate <=> Shikimate. Shikimate + NADP+ <=> 3-Dehydroshikimate + NADPH + H+ (R02413, EC 1.1.1.25). Catalysed by shikimate dehydrogenase: aroE (RvVAT039_16680).
Step 5: Shikimate <=> Shikimate 3-phosphate. ATP + Shikimate <=> ADP + Shikimate 3-phosphate (R02412, EC 2.7.1.71). Catalysed by shikimate kinase: aroK (RvVAT039_13920).
Step 6: Shikimate 3-phosphate <=> 5-O-(1-Carboxyvinyl)-3-phosphoshikimate. Phosphoenolpyruvate + Shikimate 3-phosphate <=> Orthophosphate + 5-O-(1-Carboxyvinyl)-3-phosphoshikimate (R03460, EC 2.5.1.19). Catalysed by 3-phosphoshikimate 1-carboxyvinyltransferase: aroA (RvVAT039_23170).
Step 7: 5-O-(1-Carboxyvinyl)-3-phosphoshikimate <=> Chorismate. 5-O-(1-Carboxyvinyl)-3-phosphoshikimate <=> Chorismate + Orthophosphate (R01714, EC 4.2.3.5). Catalysed by chorismate synthase: aroC (RvVAT039_23730).

Citrate cycle, first carbon oxidation, oxaloacetate => 2-oxoglutarate (module M00010, complete in this genome)
Step 1: Oxaloacetate + Acetyl-CoA <=> Citrate. Citrate + CoA <=> Acetyl-CoA + H2O + Oxaloacetate (R00351, EC 2.3.3.1). Catalysed by citrate synthase: cisY (RvVAT039_00600).
Step 2: Citrate <=> Isocitrate. Citrate <=> cis-Aconitate + H2O (R01325, EC 4.2.1.3). Catalysed by aconitate hydratase A / 2-methylisocitrate dehydratase: acnA (RvVAT039_14990). Then: Isocitrate <=> cis-Aconitate + H2O (R01900, EC 4.2.1.3). Catalysed by aconitate hydratase A / 2-methylisocitrate dehydratase: acnA. Alternatively: Citrate <=> Isocitrate (R01324, EC 4.2.1.3). Catalysed by aconitate hydratase A / 2-methylisocitrate dehydratase: acnA.
Step 3: Isocitrate <=> 2-Oxoglutarate. Isocitrate + NADP+ <=> Oxalosuccinate + NADPH + H+ (R01899, EC 1.1.1.42). Catalysed by isocitrate dehydrogenase: icdA (RvVAT039_30300). Then: Oxalosuccinate <=> 2-Oxoglutarate + CO2 (R00268, EC 1.1.1.42). Catalysed by isocitrate dehydrogenase: icdA. Alternatively: Isocitrate + NADP+ <=> 2-Oxoglutarate + CO2 + NADPH + H+ (R00267, EC 1.1.1.42). Catalysed by isocitrate dehydrogenase: icdA.

Citrate cycle, second carbon oxidation, 2-oxoglutarate => oxaloacetate (module M00011, complete in this genome)
Step 1: 2-Oxoglutarate + Enzyme N6-(lipoyl)lysine => [Dihydrolipoyllysine-residue succinyltransferase] S-succinyldihydrolipoyllysine. 2-Oxoglutarate + Thiamin diphosphate <=> 3-Carboxy-1-hydroxypropyl-ThPP + CO2 (R00621, EC 1.2.4.2). Catalysed by 2-oxoglutarate dehydrogenase E1 component: sucA (RvVAT039_14480). Then: 3-Carboxy-1-hydroxypropyl-ThPP + Enzyme N6-(lipoyl)lysine <=> [Dihydrolipoyllysine-residue succinyltransferase] S-succinyldihydrolipoyllysine + Thiamin diphosphate (R03316, EC 1.2.4.2). Catalysed by 2-oxoglutarate dehydrogenase E1 component: sucA. Alternatively: 2-Oxoglutarate + Enzyme N6-(lipoyl)lysine <=> [Dihydrolipoyllysine-residue succinyltransferase] S-succinyldihydrolipoyllysine + CO2 (R01700, EC 1.2.4.2). Catalysed by 2-oxoglutarate dehydrogenase E1 component: sucA.
Step 2: [Dihydrolipoyllysine-residue succinyltransferase] S-succinyldihydrolipoyllysine => Succinyl-CoA + Enzyme N6-(dihydrolipoyl)lysine. Succinyl-CoA + Enzyme N6-(dihydrolipoyl)lysine <=> CoA + [Dihydrolipoyllysine-residue succinyltransferase] S-succinyldihydrolipoyllysine (R02570, EC 2.3.1.61). Catalysed by 2-oxoglutarate dehydrogenase E2 component (dihydrolipoamide succinyltransferase): sucB (RvVAT039_14470).
Step 3: Enzyme N6-(dihydrolipoyl)lysine <=> Enzyme N6-(lipoyl)lysine. Enzyme N6-(dihydrolipoyl)lysine + NAD+ <=> Enzyme N6-(lipoyl)lysine + NADH + H+ (R07618, EC 1.8.1.4). Catalysed by dihydrolipoyl dehydrogenase: lpdA2 (RvVAT039_14440), lpdA1 (RvVAT039_31850).
Step 4: Succinyl-CoA <=> Succinate. ATP + Succinate + CoA <=> ADP + Orthophosphate + Succinyl-CoA (R00405, EC 6.2.1.5). Catalysed by succinyl-CoA synthetase alpha subunit: sucD (RvVAT039_14490); succinyl-CoA synthetase beta subunit: sucC (RvVAT039_14510). Alternatively: Succinyl-CoA + Acetate <=> Acetyl-CoA + Succinate (R10343, EC 2.8.3.18). Catalysed by succinyl-CoA:acetate CoA-transferase: RvVAT039_20730.
Step 5: Succinate <=> Fumarate. Quinone + Succinate <=> Hydroquinone + Fumarate (R02164, EC 1.3.5.1). Catalysed by succinate dehydrogenase flavoprotein subunit: sdhA (RvVAT039_14560); succinate dehydrogenase iron-sulfur subunit: sdhB (RvVAT039_14550); succinate dehydrogenase membrane anchor subunit: sdhD (RvVAT039_14570).
Step 6: Fumarate <=> (S)-Malate. (S)-Malate <=> Fumarate + H2O (R01082, EC 4.2.1.2). Catalysed by fumarate hydratase, class I: RvVAT039_31560; fumarate hydratase, class II: fumC (RvVAT039_31570).
Step 7: (S)-Malate <=> Oxaloacetate. (S)-Malate + NAD+ <=> Oxaloacetate + NADH + H+ (R00342, EC 1.1.1.37). Catalysed by malate dehydrogenase: mdh (RvVAT039_14520). Alternatively: (S)-Malate + Quinone <=> Oxaloacetate + Hydroquinone (R00361, EC 1.1.5.4). Catalysed by malate dehydrogenase (quinone): mqo (RvVAT039_22650).

NAD biosynthesis, aspartate => quinolinate => NAD (module M00115, complete in this genome)
Step 1: L-Aspartate <=> Iminoaspartate. L-Aspartate + Oxygen <=> Iminoaspartate + Hydrogen peroxide (R00481, EC 1.4.3.16). Catalysed by L-aspartate oxidase: nadB_1 (RvVAT039_03170), nadB_2 (RvVAT039_32630). Alternatively: L-Aspartate + NAD+ <=> Iminoaspartate + NADH + H+ (R07410, EC 1.4.1.21). Catalysed by aspartate dehydrogenase: nadX (RvVAT039_pl06520). Alternatively: L-Aspartate + NADP+ <=> Iminoaspartate + NADPH + H+ (R07407, EC 1.4.1.21). Catalysed by aspartate dehydrogenase: nadX.
Step 2: Iminoaspartate <=> Quinolinate. Quinolinate + 2 H2O + Orthophosphate <=> Iminoaspartate + Glycerone phosphate (R04292, EC 2.5.1.72). Catalysed by quinolinate synthase: nadA (RvVAT039_32620).
Step 3: Quinolinate <=> Nicotinate D-ribonucleotide. Nicotinate D-ribonucleotide + Diphosphate + CO2 <=> Quinolinate + 5-Phospho-alpha-D-ribose 1-diphosphate (R03348, EC 2.4.2.19). Catalysed by nicotinate-nucleotide pyrophosphorylase (carboxylating): nadC (RvVAT039_32640).
Step 4: Nicotinate D-ribonucleotide <=> Deamino-NAD+. ATP + Nicotinate D-ribonucleotide <=> Diphosphate + Deamino-NAD+ (R03005, EC 2.7.7.18). Catalysed by nicotinate-nucleotide adenylyltransferase: nadD (RvVAT039_15670).
Step 5: Deamino-NAD+ <=> NAD+. ATP + Deamino-NAD+ + Ammonia <=> AMP + Diphosphate + NAD+ (R00189, EC 6.3.1.5). Catalysed by NAD+ synthase: nadE (RvVAT039_31290).

UDP-MurNAc biosynthesis, Fru-6P => UDP-MurNAc (module M00995, complete in this genome)
Step 1: D-Fructose 6-phosphate <=> D-Glucosamine 6-phosphate. L-Glutamine + D-Fructose 6-phosphate <=> L-Glutamate + D-Glucosamine 6-phosphate (R00768, EC 2.6.1.16). Catalysed by glutamine---fructose-6-phosphate transaminase (isomerizing): glmS (RvVAT039_32290), glmS (RvVAT039_43390).
Step 2: D-Glucosamine 6-phosphate <=> alpha-D-Glucosamine 1-phosphate. alpha-D-Glucosamine 1-phosphate <=> D-Glucosamine 6-phosphate (R02060, EC 5.4.2.10). Catalysed by phosphoglucosamine mutase: glmM (RvVAT039_09650).
Step 3: alpha-D-Glucosamine 1-phosphate <=> N-Acetyl-alpha-D-glucosamine 1-phosphate. Acetyl-CoA + alpha-D-Glucosamine 1-phosphate <=> CoA + N-Acetyl-alpha-D-glucosamine 1-phosphate (R05332, EC 2.3.1.157). Catalysed by bifunctional UDP-N-acetylglucosamine pyrophosphorylase / glucosamine-1-phosphate N-acetyltransferase: glmU (RvVAT039_32280).
Step 4: N-Acetyl-alpha-D-glucosamine 1-phosphate <=> UDP-N-acetyl-alpha-D-glucosamine. UTP + N-Acetyl-alpha-D-glucosamine 1-phosphate <=> Diphosphate + UDP-N-acetyl-alpha-D-glucosamine (R00416, EC 2.7.7.23). Catalysed by bifunctional UDP-N-acetylglucosamine pyrophosphorylase / glucosamine-1-phosphate N-acetyltransferase: glmU.
Step 5: UDP-N-acetyl-alpha-D-glucosamine <=> UDP-N-acetyl-3-(1-carboxyvinyl)-D-glucosamine. Phosphoenolpyruvate + UDP-N-acetyl-alpha-D-glucosamine <=> UDP-N-acetyl-3-(1-carboxyvinyl)-D-glucosamine + Orthophosphate (R00660, EC 2.5.1.7). Catalysed by UDP-N-acetylglucosamine 1-carboxyvinyltransferase: murA (RvVAT039_21530).
Step 6: UDP-N-acetyl-3-(1-carboxyvinyl)-D-glucosamine <=> UDP-N-acetylmuramate. UDP-N-acetylmuramate + NAD+ <=> UDP-N-acetyl-3-(1-carboxyvinyl)-D-glucosamine + NADH + H+ (R03191, EC 1.3.1.98). Catalysed by UDP-N-acetylmuramate dehydrogenase: murB (RvVAT039_03500). Alternatively: UDP-N-acetylmuramate + NADP+ <=> UDP-N-acetyl-3-(1-carboxyvinyl)-D-glucosamine + NADPH + H+ (R03192, EC 1.3.1.98). Catalysed by UDP-N-acetylmuramate dehydrogenase: murB.

Tryptophan biosynthesis, chorismate => tryptophan (module M00023, complete in this genome)
Step 1: Chorismate <=> Anthranilate. Chorismate + Ammonia <=> Anthranilate + Pyruvate + H2O (R00985, EC 4.1.3.27). Catalysed by anthranilate synthase: trpE(G) (RvVAT039_06320). Alternatively: Chorismate + L-Glutamine <=> Anthranilate + Pyruvate + L-Glutamate (R00986, EC 4.1.3.27). Catalysed by anthranilate synthase: trpE(G).
Step 2: Anthranilate <=> N-(5-Phospho-D-ribosyl)anthranilate. N-(5-Phospho-D-ribosyl)anthranilate + Diphosphate <=> Anthranilate + 5-Phospho-alpha-D-ribose 1-diphosphate (R01073, EC 2.4.2.18). Catalysed by anthranilate phosphoribosyltransferase: trpD (RvVAT039_00620).
Step 3: N-(5-Phospho-D-ribosyl)anthranilate <=> 1-(2-Carboxyphenylamino)-1-deoxy-D-ribulose 5-phosphate (R03509, EC 5.3.1.24). Catalysed by phosphoribosylanthranilate isomerase: trpF (RvVAT039_16830).
Step 4: 1-(2-Carboxyphenylamino)-1-deoxy-D-ribulose 5-phosphate <=> Indoleglycerol phosphate. 1-(2-Carboxyphenylamino)-1-deoxy-D-ribulose 5-phosphate <=> Indoleglycerol phosphate + CO2 + H2O (R03508, EC 4.1.1.48). Catalysed by indole-3-glycerol phosphate synthase: trpC (RvVAT039_00630).
Step 5: Indoleglycerol phosphate <=> L-Tryptophan. L-Serine + Indoleglycerol phosphate <=> L-Tryptophan + D-Glyceraldehyde 3-phosphate + H2O (R02722, EC 4.2.1.20). Catalysed by tryptophan synthase alpha chain: trpA (RvVAT039_16850); tryptophan synthase beta chain: trpB (RvVAT039_16840).

Ornithine biosynthesis, glutamate => ornithine (module M00028, complete in this genome)
Step 1: L-Glutamate <=> N-Acetyl-L-glutamate. Acetyl-CoA + L-Glutamate <=> CoA + N-Acetyl-L-glutamate (R00259, EC 2.3.1.1). Catalysed by glutamate N-acetyltransferase / amino-acid N-acetyltransferase: argJ (RvVAT039_13280).
Step 2: N-Acetyl-L-glutamate <=> N-Acetyl-L-glutamate 5-phosphate. ATP + N-Acetyl-L-glutamate <=> ADP + N-Acetyl-L-glutamate 5-phosphate (R02649, EC 2.7.2.8). Catalysed by acetylglutamate kinase: argB (RvVAT039_20310).
Step 3: N-Acetyl-L-glutamate 5-phosphate <=> N-Acetyl-L-glutamate 5-semialdehyde. N-Acetyl-L-glutamate 5-semialdehyde + Orthophosphate + NADP+ <=> N-Acetyl-L-glutamate 5-phosphate + NADPH + H+ (R03443, EC 1.2.1.38). Catalysed by N-acetyl-gamma-glutamyl-phosphate reductase: argC (RvVAT039_28540).
Step 4: N-Acetyl-L-glutamate 5-semialdehyde <=> N-Acetylornithine. N-Acetylornithine + 2-Oxoglutarate <=> N-Acetyl-L-glutamate 5-semialdehyde + L-Glutamate (R02283, EC 2.6.1.11). Catalysed by acetylornithine/N-succinyldiaminopimelate aminotransferase: argD.
Step 5: N-Acetylornithine <=> L-Ornithine. N-Acetylornithine + H2O <=> Acetate + L-Ornithine (R00669, EC 3.5.1.16). Catalysed by acetylornithine deacetylase: RvVAT039_40150, yodQ (RvVAT039_pl06330). Alternatively: N-Acetylornithine + L-Glutamate <=> L-Ornithine + N-Acetyl-L-glutamate (R02282, EC 2.3.1.35). Catalysed by glutamate N-acetyltransferase / amino-acid N-acetyltransferase: argJ.

Pyrimidine degradation, uracil => beta-alanine, thymine => 3-aminoisobutanoate (module M00046, complete in this genome)
Step 1: Uracil <=> 5,6-Dihydrouracil. 5,6-Dihydrouracil + NAD+ <=> Uracil + NADH + H+ (R00977, EC 1.3.1.1). Catalysed by dihydropyrimidine dehydrogenase (NAD+) subunit PreT: gltB2 (RvVAT039_07720); dihydropyrimidine dehydrogenase (NAD+) subunit PreA: RvVAT039_07730.
Step 2: 5,6-Dihydrouracil <=> 3-Ureidopropionate. 5,6-Dihydrouracil + H2O <=> 3-Ureidopropionate (R02269, EC 3.5.2.2). Catalysed by dihydropyrimidinase: dht (RvVAT039_07790).
Step 3: 3-Ureidopropionate <=> beta-Alanine. 3-Ureidopropionate + H2O <=> beta-Alanine + CO2 + Ammonia (R00905, EC 3.5.1.6). Catalysed by beta-ureidopropionase / N-carbamoyl-L-amino-acid hydrolase: RvVAT039_07770, RvVAT039_pl01340, RvVAT039_pl04600.
Step 4: New starting compound: Thymine <=> (R)-5,6-Dihydrothymine. (R)-5,6-Dihydrothymine + NAD+ <=> Thymine + NADH + H+ (R11026, EC 1.3.1.1). Catalysed by dihydropyrimidine dehydrogenase (NAD+) subunit PreT: gltB2; dihydropyrimidine dehydrogenase (NAD+) subunit PreA: RvVAT039_07730.
Step 5: (R)-5,6-Dihydrothymine <=> (R)-3-Ureidoisobutyrate. (R)-5,6-Dihydrothymine + H2O <=> (R)-3-Ureidoisobutyrate (R03055, EC 3.5.2.2). Catalysed by dihydropyrimidinase: dht.
Step 6: (R)-3-Ureidoisobutyrate <=> (R)-3-Amino-2-methylpropanoate. (R)-3-Ureidoisobutyrate + H2O <=> (R)-3-Amino-2-methylpropanoate + CO2 + Ammonia (R04666, EC 3.5.1.6). Catalysed by beta-ureidopropionase / N-carbamoyl-L-amino-acid hydrolase: RvVAT039_07770, RvVAT039_pl01340, RvVAT039_pl04600.

Glyoxylate cycle (module M00012, complete in this genome)
Step 1: Acetyl-CoA + Oxaloacetate <=> Citrate. Reaction R00351 (cisY), as in step 1 of module M00010.
Step 2: Citrate <=> cis-Aconitate. Reaction R01325 (acnA), as in step 2 of module M00010.
Step 3: cis-Aconitate <=> Isocitrate. Reaction R01900 (acnA), as in step 2 of module M00010.
Step 4: Isocitrate <=> Glyoxylate. Isocitrate <=> Succinate + Glyoxylate (R00479, EC 4.1.3.1). Catalysed by isocitrate/methylisocitrate lyase: aceA (RvVAT039_22390).
Step 5: Acetyl-CoA + Glyoxylate <=> (S)-Malate. (S)-Malate + CoA <=> Acetyl-CoA + H2O + Glyoxylate (R00472, EC 2.3.3.9). Catalysed by malate synthase: glcB (RvVAT039_17130).
Step 6: (S)-Malate <=> Oxaloacetate. Reaction R00342 (mdh), as in step 7 of module M00011.

Glycolysis, core module involving three-carbon compounds (module M00002, complete in this genome)
Step 1: Glycerone phosphate <=> D-Glyceraldehyde 3-phosphate. D-Glyceraldehyde 3-phosphate <=> Glycerone phosphate (R01015, EC 5.3.1.1). Catalysed by triosephosphate isomerase (TIM): tpiA (RvVAT039_32750).
Step 2: D-Glyceraldehyde 3-phosphate <=> 3-Phospho-D-glyceroyl phosphate. D-Glyceraldehyde 3-phosphate + Orthophosphate + NAD+ <=> 3-Phospho-D-glyceroyl phosphate + NADH + H+ (R01061, EC 1.2.1.12). Catalysed by glyceraldehyde 3-phosphate dehydrogenase (phosphorylating): gapB (RvVAT039_09730).
Step 3: 3-Phospho-D-glyceroyl phosphate <=> 3-Phospho-D-glycerate. ATP + 3-Phospho-D-glycerate <=> ADP + 3-Phospho-D-glyceroyl phosphate (R01512, EC 2.7.2.3). Catalysed by phosphoglycerate kinase: pgk (RvVAT039_09810).
Step 4: 3-Phospho-D-glycerate <=> 2-Phospho-D-glycerate. 2-Phospho-D-glycerate <=> 3-Phospho-D-glycerate (R01518, EC 5.4.2.11). Catalysed by 2,3-bisphosphoglycerate-dependent phosphoglycerate mutase: gpmA (RvVAT039_18480).
Step 5: 2-Phospho-D-glycerate <=> Phosphoenolpyruvate. 2-Phospho-D-glycerate <=> Phosphoenolpyruvate + H2O (R00658, EC 4.2.1.11). Catalysed by enolase 1/2/3: eno (RvVAT039_31780).
Step 6: Phosphoenolpyruvate <=> Pyruvate. ATP + Pyruvate <=> ADP + Phosphoenolpyruvate (R00200, EC 2.7.1.40). Catalysed by pyruvate kinase: RvVAT039_10070, RvVAT039_13060, pyk (RvVAT039_25120), RvVAT039_pl08860.

Threonine biosynthesis, aspartate => homoserine => threonine (module M00018, complete in this genome)
Step 1: L-Aspartate <=> 4-Phospho-L-aspartate. Reaction R00480 (lysC), as in step 1 of module M00016.
Step 2: 4-Phospho-L-aspartate <=> L-Aspartate 4-semialdehyde. Reaction R02291 (asd), as in step 2 of module M00016.
Step 3: L-Aspartate 4-semialdehyde <=> L-Homoserine. L-Homoserine + NAD+ <=> L-Aspartate 4-semialdehyde + NADH + H+ (R01773, EC 1.1.1.3). Catalysed by homoserine dehydrogenase: thrA (RvVAT039_33140). Alternatively: L-Homoserine + NADP+ <=> L-Aspartate 4-semialdehyde + NADPH + H+ (R01775, EC 1.1.1.3). Catalysed by homoserine dehydrogenase: thrA.
Step 4: L-Homoserine <=> O-Phospho-L-homoserine. ATP + L-Homoserine <=> ADP + O-Phospho-L-homoserine (R01771, EC 2.7.1.39). Catalysed by phosphoserine / homoserine phosphotransferase: thrH (RvVAT039_24440); homoserine kinase type II: thrB (RvVAT039_24020).
Step 5: O-Phospho-L-homoserine <=> L-Threonine. O-Phospho-L-homoserine + H2O <=> L-Threonine + Orthophosphate (R01466, EC 4.2.3.1). Catalysed by threonine synthase: thrC (RvVAT039_24160).

Trehalose biosynthesis, D-glucose-1P => trehalose (module M00565, complete in this genome)
Step 1: D-Glucose 1-phosphate <=> ADP-glucose. ATP + D-Glucose 1-phosphate <=> Diphosphate + ADP-glucose (R00948, EC 2.7.7.27). Catalysed by glucose-1-phosphate adenylyltransferase: glgC (RvVAT039_10580).
Step 2: ADP-glucose <=> Amylose. ADP-glucose + Amylose <=> ADP + Amylose (R02421, EC 2.4.1.21). Catalysed by starch synthase: glgA1 (RvVAT039_10590), glgA1 (RvVAT039_34610).
Step 3: Amylose <=> Starch (R02110, EC 2.4.1.18). Catalysed by 1,4-alpha-glucan branching enzyme: glgB (RvVAT039_10570), glgB1 (RvVAT039_39190).
Step 4: Starch <=> Maltodextrin. Starch + n H2O <=> (n+1) Maltodextrin (R11261, EC 3.2.1.68). Catalysed by isoamylase: RvVAT039_20890.
Step 5: Maltodextrin <=> 1-alpha-D-[(1->4)-alpha-D-Glucosyl](n-1)-alpha-D-glucopyranoside (R01824, EC 5.4.99.15). Catalysed by (1->4)-alpha-D-glucan 1-alpha-D-glucosylmutase: RvVAT039_38350.
Step 6: 1-alpha-D-[(1->4)-alpha-D-Glucosyl](n-1)-alpha-D-glucopyranoside <=> alpha,alpha-Trehalose. 1-alpha-D-[(1->4)-alpha-D-Glucosyl](n-1)-alpha-D-glucopyranoside + H2O <=> alpha,alpha-Trehalose + Maltodextrin (R11256, EC 3.2.1.141). Catalysed by maltooligosyltrehalose trehalohydrolase: treZ (RvVAT039_38340).

Pyrimidine deoxyribonucleotide biosynthesis, UDP => dTTP (module M00938, complete in this genome)
Step 1: UDP <=> dUDP. Reaction R02018 (nrdJ, nrdE, nrdF), as in step 7 of module M00053.
Step 2: dUDP <=> dUTP. Reaction R02331 (ndk), as in step 8 of module M00053.
Step 3: dUTP <=> dUMP. dUTP + H2O <=> dUMP + Diphosphate (R02100, EC 3.6.1.23). Catalysed by dUTP diphosphatase: dut (RvVAT039_19520).
Step 4: dUMP <=> dTMP. dUMP + 5,10-Methylenetetrahydrofolate <=> Dihydrofolate + dTMP (R02101, EC 2.1.1.45). Catalysed by thymidylate synthase: thyA (RvVAT039_02960).
Step 5: dTMP <=> dTDP. ATP + dTMP <=> ADP + dTDP (R02094, EC 2.7.4.9). Catalysed by dTMP kinase: tmk (RvVAT039_32130).
Step 6: dTDP <=> dTTP. ATP + dTDP <=> ADP + dTTP (R02093, EC 2.7.4.6). Catalysed by nucleoside-diphosphate kinase: ndk.

Betaine degradation, bacteria, betaine => pyruvate (module M00975, complete in this genome)
Step 1: Betaine <=> N,N-Dimethylglycine. Betaine + NADH + H+ + Oxygen <=> N,N-Dimethylglycine + NAD+ + Formaldehyde + H2O (R13016, EC 1.14.13.251). Catalysed by glycine betaine monooxygenase A: RvVAT039_23470; glycine betaine monooxygenase B: RvVAT039_23480.
Step 2: N,N-Dimethylglycine <=> Sarcosine. N,N-Dimethylglycine + Tetrahydrofolate + Electron-transferring flavoprotein <=> Sarcosine + 5,10-Methylenetetrahydrofolate + Reduced electron-transferring flavoprotein (R01565, EC 1.5.8.4). Catalysed by dimethylglycine dehydrogenase: RvVAT039_01930.
Step 3: Sarcosine <=> Glycine. Sarcosine + H2O + Oxygen <=> Glycine + Formaldehyde + Hydrogen peroxide (R00610, EC 1.5.3.1). Catalysed by sarcosine oxidase, subunit alpha: soxA2 (RvVAT039_10710); sarcosine oxidase, subunit beta: soxB (RvVAT039_10690); sarcosine oxidase, subunit delta: soxD1 (RvVAT039_10700); sarcosine oxidase, subunit gamma: soxG2 (RvVAT039_10720). Alternatively: Sarcosine + Tetrahydrofolate + Oxygen <=> Glycine + 5,10-Methylenetetrahydrofolate + Hydrogen peroxide (R12967, EC 1.5.3.24). Catalysed by sarcosine oxidase, subunit alpha: soxA2; sarcosine oxidase, subunit beta: soxB; sarcosine oxidase, subunit delta: soxD1; sarcosine oxidase, subunit gamma: soxG2.
Step 4: Glycine <=> L-Serine. 5,10-Methylenetetrahydrofolate + Glycine + H2O <=> Tetrahydrofolate + L-Serine (R00945, EC 2.1.2.1). Catalysed by glycine hydroxymethyltransferase: RvVAT039_07140, glyA1 (RvVAT039_28210).
Step 5: L-Serine <=> Pyruvate. L-Serine <=> Pyruvate + Ammonia (R00220, EC 4.3.1.17, 4.3.1.19). Catalysed by L-serine dehydratase: RvVAT039_00990; threonine dehydratase: ilvA (RvVAT039_00010), ilvA (RvVAT039_pl06510).

Adenine ribonucleotide degradation, AMP => Urate (module M00958, complete in this genome)
Step 1: AMP <=> IMP. Reaction R00181. No gene is listed for this step.
Step 2: IMP <=> Inosine. IMP + H2O <=> Inosine + Orthophosphate (R01126, EC 3.1.3.5). Catalysed by 5'/3'-nucleotidase: surE (RvVAT039_01400); 5'-nucleotidase / UDP-sugar diphosphatase: RvVAT039_10200.
Step 3: From the substrate of step 1: AMP <=> Adenosine. AMP + H2O <=> Adenosine + Orthophosphate (R00183, EC 3.1.3.5). Catalysed by 5'/3'-nucleotidase: surE; 5'-nucleotidase / UDP-sugar diphosphatase: RvVAT039_10200.
Step 4: Adenosine <=> Inosine. Adenosine + H2O <=> Inosine + Ammonia (R01560, EC 3.5.4.4). Catalysed by adenosine deaminase: RvVAT039_18450; purine-nucleoside/S-methyl-5'-thioadenosine phosphorylase / adenosine deaminase: RvVAT039_05650.
Step 5: Inosine <=> Hypoxanthine. Inosine + Orthophosphate <=> Hypoxanthine + alpha-D-Ribose 1-phosphate (R01863, EC 2.4.2.1). Catalysed by purine-nucleoside phosphorylase: deoD (RvVAT039_18700); purine-nucleoside/S-methyl-5'-thioadenosine phosphorylase / adenosine deaminase: RvVAT039_05650.
Step 6: Hypoxanthine <=> Xanthine. Hypoxanthine + NAD+ + H2O <=> Xanthine + NADH + H+ (R01768, EC 1.17.1.4). Catalysed by xanthine dehydrogenase YagR molybdenum-binding subunit: RvVAT039_34070, RvVAT039_35290; xanthine dehydrogenase YagS FAD-binding subunit: RvVAT039_34080, RvVAT039_35280; xanthine dehydrogenase iron-sulfur-binding subunit: pucE (RvVAT039_38110); xanthine dehydrogenase small subunit: xdhA (RvVAT039_06770); xanthine dehydrogenase large subunit: xdhB (RvVAT039_06780); xanthine dehydrogenase YagT iron-sulfur-binding subunit: RvVAT039_34090.
Step 7: Xanthine <=> Urate. Xanthine + NAD+ + H2O <=> Urate + NADH + H+ (R02103, EC 1.17.1.4). Catalysed by xanthine dehydrogenase YagR molybdenum-binding subunit: RvVAT039_34070, RvVAT039_35290; xanthine dehydrogenase YagS FAD-binding subunit: RvVAT039_34080, RvVAT039_35280; xanthine dehydrogenase iron-sulfur-binding subunit: pucE; xanthine dehydrogenase small subunit: xdhA; xanthine dehydrogenase large subunit: xdhB; xanthine dehydrogenase YagT iron-sulfur-binding subunit: RvVAT039_34090.

Guanine ribonucleotide biosynthesis, IMP => GDP,GTP (module M00050, complete in this genome)
Step 1: IMP <=> Xanthosine 5'-phosphate. IMP + NAD+ + H2O <=> Xanthosine 5'-phosphate + NADH + H+ (R01130, EC 1.1.1.205). Catalysed by IMP dehydrogenase: guaB (RvVAT039_40960).
Step 2: Xanthosine 5'-phosphate <=> GMP. ATP + Xanthosine 5'-phosphate + Ammonia <=> AMP + Diphosphate + GMP (R01230, EC 6.3.5.2). Catalysed by GMP synthase (glutamine-hydrolysing): RvVAT039_14710, guaA (RvVAT039_19190). Alternatively: ATP + Xanthosine 5'-phosphate + L-Glutamine + H2O <=> AMP + Diphosphate + GMP + L-Glutamate (R01231, EC 6.3.5.2). Catalysed by GMP synthase (glutamine-hydrolysing): RvVAT039_14710, guaA.
Step 3: GMP <=> GDP. ATP + GMP <=> ADP + GDP (R00332, EC 2.7.4.8). Catalysed by guanylate kinase: gmk (RvVAT039_27610).
Step 4: GDP <=> GTP. ATP + GDP <=> ADP + GTP (R00330, EC 2.7.4.6). Catalysed by nucleoside-diphosphate kinase: ndk.

Pyrimidine ribonucleotide biosynthesis, UMP => UDP/UTP,CDP/CTP (module M00052, complete in this genome)
Step 1: UMP <=> UDP. ATP + UMP <=> ADP + UDP (R00158, EC 2.7.4.22). Catalysed by uridylate kinase: pyrH (RvVAT039_00260).
Step 2: UDP <=> UTP. ATP + UDP <=> ADP + UTP (R00156, EC 2.7.4.6). Catalysed by nucleoside-diphosphate kinase: ndk.
Step 3: UTP <=> CTP. ATP + UTP + Ammonia <=> ADP + Orthophosphate + CTP (R00571, EC 6.3.4.2). Catalysed by CTP synthase: pyrG (RvVAT039_32770). Alternatively: ATP + UTP + L-Glutamine + H2O <=> ADP + Orthophosphate + CTP + L-Glutamate (R00573, EC 6.3.4.2). Catalysed by CTP synthase: pyrG.
Step 4: CTP <=> CDP. ATP + CDP <=> ADP + CTP (R00570, EC 2.7.4.6). Catalysed by nucleoside-diphosphate kinase: ndk.

Glucuronate degradation, glucuronate => pyruvate + glyceraldehyde-3P (module M00061, complete in this genome)
Step 1: D-Glucuronate <=> D-Fructuronate (R01482, EC 5.3.1.12). Catalysed by glucuronate isomerase: uxaC (RvVAT039_11630).
Step 2: D-Fructuronate <=> D-Mannonate. D-Mannonate + NAD+ <=> D-Fructuronate + NADH + H+ (R02454, EC 1.1.1.57). Catalysed by fructuronate reductase: uxuB (RvVAT039_11670).
Step 3: D-Mannonate <=> 2-Dehydro-3-deoxy-D-gluconate. D-Mannonate <=> 2-Dehydro-3-deoxy-D-gluconate + H2O (R05606, EC 4.2.1.8). Catalysed by mannonate dehydratase: uxuA (RvVAT039_11680), RvVAT039_39660.
Step 4: 2-Dehydro-3-deoxy-D-gluconate <=> 2-Dehydro-3-deoxy-6-phospho-D-gluconate. ATP + 2-Dehydro-3-deoxy-D-gluconate <=> ADP + 2-Dehydro-3-deoxy-6-phospho-D-gluconate (R01541, EC 2.7.1.45). Catalysed by 2-dehydro-3-deoxygluconokinase: RvVAT039_11610.
Step 5: 2-Dehydro-3-deoxy-6-phospho-D-gluconate <=> Pyruvate + D-Glyceraldehyde 3-phosphate. 2-Dehydro-3-deoxy-6-phospho-D-gluconate <=> D-Glyceraldehyde 3-phosphate + Pyruvate (R05605, EC 4.1.2.14). Catalysed by 2-dehydro-3-deoxyphosphogluconate aldolase / (4S)-4-hydroxy-2-oxoglutarate aldolase: RvVAT039_11030.

Histidine degradation, histidine => N-formiminoglutamate => glutamate (module M00045, complete in this genome)
Step 1: L-Histidine <=> Urocanate. L-Histidine <=> Urocanate + Ammonia (R01168, EC 4.3.1.3). Catalysed by histidine ammonia-lyase: hutH (RvVAT039_12740), RvVAT039_20610, hutH2 (RvVAT039_pl01350).
Step 2: Urocanate <=> 4-Imidazolone-5-propanoate. 4-Imidazolone-5-propanoate <=> Urocanate + H2O (R02914, EC 4.2.1.49). Catalysed by urocanate hydratase: hutU (RvVAT039_12760).
Step 3: 4-Imidazolone-5-propanoate <=> N-Formimino-L-glutamate. 4-Imidazolone-5-propanoate + H2O <=> N-Formimino-L-glutamate (R02288, EC 3.5.2.7). Catalysed by imidazolonepropionase: hutI (RvVAT039_12730).
Step 4: N-Formimino-L-glutamate <=> N-Formyl-L-glutamate. N-Formimino-L-glutamate + H2O <=> N-Formyl-L-glutamate + Ammonia (R02286, EC 3.5.3.13). Catalysed by formimidoylglutamate deiminase: RvVAT039_12720.
Step 5: N-Formyl-L-glutamate <=> L-Glutamate. N-Formyl-L-glutamate + H2O <=> Formate + L-Glutamate (R00525, EC 3.5.1.68). Catalysed by N-formylglutamate deformylase: RvVAT039_12750.

Coenzyme A biosynthesis, pantothenate => CoA (module M00120, complete in this genome)
Step 1: Pantothenate <=> D-4'-Phosphopantothenate. ATP + Pantothenate <=> ADP + D-4'-Phosphopantothenate (R03018, EC 2.7.1.33). Catalysed by type I pantothenate kinase: coaA (RvVAT039_16990).
Step 2: D-4'-Phosphopantothenate <=> (R)-4'-Phosphopantothenoyl-L-cysteine. CTP + D-4'-Phosphopantothenate + L-Cysteine <=> CMP + Diphosphate + (R)-4'-Phosphopantothenoyl-L-cysteine (R04231, EC 6.3.2.5). Catalysed by phosphopantothenoylcysteine decarboxylase / phosphopantothenate---cysteine ligase: dfp (RvVAT039_19640).
Step 3: (R)-4'-Phosphopantothenoyl-L-cysteine <=> Pantetheine 4'-phosphate. (R)-4'-Phosphopantothenoyl-L-cysteine <=> Pantetheine 4'-phosphate + CO2 (R03269, EC 4.1.1.36). Catalysed by phosphopantothenoylcysteine decarboxylase / phosphopantothenate---cysteine ligase: dfp.
Step 4: Pantetheine 4'-phosphate <=> Dephospho-CoA. ATP + Pantetheine 4'-phosphate <=> Diphosphate + Dephospho-CoA (R03035, EC 2.7.7.3). Catalysed by pantetheine-phosphate adenylyltransferase: coaD (RvVAT039_33980).
Step 5: Dephospho-CoA <=> CoA. ATP + Dephospho-CoA <=> ADP + CoA (R00130, EC 2.7.1.24). Catalysed by dephospho-CoA kinase: coaE (RvVAT039_16690).

Molybdenum cofactor biosynthesis, GTP => molybdenum cofactor (module M00880, complete in this genome)
Step 1: GTP <=> (8S)-3',8-Cyclo-7,8-dihydroguanosine 5'-triphosphate. GTP + S-Adenosyl-L-methionine + Reduced acceptor <=> (8S)-3',8-Cyclo-7,8-dihydroguanosine 5'-triphosphate + 5'-Deoxyadenosine + L-Methionine + Acceptor (R09394, EC 4.1.99.22). Catalysed by GTP 3',8-cyclase: moaA (RvVAT039_31530), moaA (RvVAT039_pl02020).
Step 2: (8S)-3',8-Cyclo-7,8-dihydroguanosine 5'-triphosphate <=> Precursor Z. (8S)-3',8-Cyclo-7,8-dihydroguanosine 5'-triphosphate + H2O <=> Precursor Z + Diphosphate (R11372, EC 4.6.1.17). Catalysed by cyclic pyranopterin monophosphate synthase: moaC (RvVAT039_00640).
